A KEGG organism pathway
Organism: Candidate division Kazan bacterium GW2011_GWA1_50_15 (Prokaryotes > Bacteria > Bacteria incertae sedis > Bacteria candidate phyla)
Genes are placed on KEGG's reference pathway by orthology. The organism may not use every step.

Reactions
- D-Glucose 1-phosphate => UDP-glucose. UTP + D-Glucose 1-phosphate <=> Diphosphate + UDP-glucose (R00289, EC 2.7.7.9). Catalysed by UTP--glucose-1-phosphate uridylyltransferase: VE98_C0001G0568.
- D-Glucose 6-phosphate <=> D-Fructose 6-phosphate (R00771, EC 5.3.1.9). Catalysed by glucose/mannose-6-phosphate isomerase: VE98_C0001G0249.

Name of this pathway: Starch and sucrose metabolism - Candidate division Kazan bacterium GW2011_GWA1_50_15
KEGG pathway bgw00500
Class: Metabolism > Carbohydrate metabolism
